Pentose phosphate pathway in Saccharomyces cerevisiae S288C
Subsystem of Results_151015_negative_control_0.25_iMM904_NADcorrected_1127_FTHFLm_YPD_g_m_n_c (tlawrence3/Tasmanian-Devil), a genome-scale metabolic model of Saccharomyces cerevisiae S288C. It holds 6 reactions and 7 genes.
The model file names no subsystems; reactions are grouped by the subsystem or pathway that their identifiers have in BiGG, VMH, KEGG or MetaCyc, so a group may be only a fragment of its pathway.

reaction | equation | compartment | EC | gene rule | PMID
Glucose 6 phosphate isomerase | D Glucose 6 phosphate <-> beta D glucose 6 phosphate | cytosol | 5.1.3.15, 5.3.1.9 | PGI1 [YBR196C] | -
Ribose-5-phosphate isomerase | alpha D Ribose 5 phosphate <-> D Ribulose 5 phosphate | cytosol | 5.3.1.6 | RKI1 [YOR095C] | -
Ribulose 5-phosphate 3-epimerase | D Ribulose 5 phosphate <-> D Xylulose 5 phosphate | cytosol | 5.1.3.1 | RPE1 [YJL121C] | -
Transketolase | alpha D Ribose 5 phosphate + D Xylulose 5 phosphate <-> Glyceraldehyde 3 phosphate + Sedoheptulose 7 phosphate | cytosol | 2.2.1.1 | TKL2 [YBR117C] or TKL1 [YPR074C] | -
Transaldolase | Glyceraldehyde 3 phosphate + Sedoheptulose 7 phosphate <-> D Erythrose 4 phosphate + D Fructose 6 phosphate | cytosol | 2.2.1.2 | TAL1 [YLR354C] or NQM1 [YGR043C] | -
Transketolase | D Erythrose 4 phosphate + D Xylulose 5 phosphate <-> D Fructose 6 phosphate + Glyceraldehyde 3 phosphate | cytosol | 2.2.1.1 | TKL1 [YPR074C] or TKL2 [YBR117C] | -

Genes: PGI1, RPE1, RKI1, TAL1, NQM1, TKL2, TKL1